One subsystem of Halo-GEM_v1 (Halo-GEM), a genome-scale metabolic model of an organism that the file does not name: 3 reactions and 1 gene.

reaction | equation | compartment | EC | gene rule | PMID
malonyl-[PigH]--pyrrolyl-2-carboxyl-2-carboxyl-S-[PigJ acyl-carrier protein] malonyltransferase (decarboxylating) | H+ + PigJ-pyrrole-2-carboxylate + Malonyl-acyl-carrierprotein- => CO2 + PigH-3-oxo-3-1H-pyrrol-2-yl-propanoate + ACP | cytosol | - | TD01GL002477 | -
ketoacyl synthase | PigH-3-oxo-3-1H-pyrrol-2-yl-propanoate + L-serine => CO2 + 4-hydroxy-2,2'-bipyrrole-5-methanol + ACP + H2O | cytosol | - | TD01GL002477 | -
malonyl-CoA:[PigH PKS] malonyltransferase | malonyl-CoA + ACP => CoA + Malonyl-acyl-carrierprotein- | cytosol | - | TD01GL002477 | -

Subsystem: prodigiosin biosynthesis